Exchange/demand reaction in Escherichia coli O104 H4 str 11 4522
Subsystem of AGORA2 Escherichia coli O104 H4 str 11 4522, a genome-scale metabolic model of Escherichia coli O104 H4 str 11 4522, version 2.01. It holds 582 reactions and 115 genes.

reaction | equation | compartment | EC | gene rule | PMID
DM_atp_c_: Demand for ATP, Cytosolic | ATP + H2O -> ADP + H+ + phosphate | cytosol | - | - | -
dreplication: DNA replication | -> DNA replication | cytosol | - | EUIG_RS12410 and (WP_000059111.1 or EUIG_RS12975) and (WP_001281210.1 or EUIG_RS20905) and unknown gene and EUIG_RS03100 and unknown genes and EUIG_RS02085 and EUIG_RS16595 and EUIG_RS07015 and unknown gene and (WP_001260358.1 or WP_000918827.1 or EUIG_RS07955 or WP_001141540.1 or EUIG_RS16425) and EUIG_RS16635 and EUIG_RS12980 and (EUIG_RS11195 or WP_001276120.1 or EUIG_RS00590) and EUIG_RS11825 and EUIG_RS06280 and unknown gene and (WP_000072067.1 or EUIG_RS12990) and unknown gene and EUIG_RS19935 and EUIG_RS08490 | -
pbiosynthesis: Protein biosynthesis | -> Protein biosynthesis | cytosol | - | unknown gene and EUIG_RS23090 and EUIG_RS15170 and (EUIG_RS07840 or EUIG_RS11820) and EUIG_RS23855 and EUIG_RS06270 and EUIG_RS04610 and EUIG_RS06745 and EUIG_RS12970 and unknown gene and EUIG_RS09260 and EUIG_RS13925 and EUIG_RS18685 and EUIG_RS10325 and EUIG_RS19000 and EUIG_RS11570 and unknown gene and EUIG_RS24490 and EUIG_RS15620 and EUIG_RS15340 and EUIG_RS10070 and EUIG_RS11580 and (WP_000004454.1 or EUIG_RS15375) and EUIG_RS21455 and EUIG_RS19445 and EUIG_RS15330 and unknown gene and EUIG_RS15290 and EUIG_RS08565 and EUIG_RS15320 and EUIG_RS15175 and EUIG_RS15295 and EUIG_RS15250 and (EUIG_RS17655 or EUIG_RS10865) and EUIG_RS15325 and EUIG_RS23845 and EUIG_RS15230 and EUIG_RS15285 and EUIG_RS10340 and EUIG_RS13930 and EUIG_RS15215 and EUIG_RS15225 and EUIG_RS23840 and EUIG_RS23850 and EUIG_RS15210 and (EUIG_RS15315 or EUIG_RS07845) and EUIG_RS15220 and EUIG_RS15235 and EUIG_RS15820 and EUIG_RS13535 and EUIG_RS16430 and EUIG_RS15625 and EUIG_RS19995 and EUIG_RS15825 and EUIG_RS15260 and EUIG_RS15270 and EUIG_RS15265 and EUIG_RS15240 and EUIG_RS13530 and EUIG_RS22710 and EUIG_RS04800 and EUIG_RS15205 and EUIG_RS03150 and EUIG_RS08470 and EUIG_RS15925 and EUIG_RS10330 and EUIG_RS15255 and EUIG_RS15275 and EUIG_RS15305 and EUIG_RS15300 and EUIG_RS18985 and EUIG_RS11575 and EUIG_RS15280 and EUIG_RS14960 and EUIG_RS15245 and EUIG_RS23860 and EUIG_RS09250 | -
rtranscription: RNA transcription | -> RNA transcription | cytosol | - | EUIG_RS18995 and EUIG_RS20475 and EUIG_RS15335 and EUIG_RS16475 and (EUIG_RS15905 or WP_001031057.1) and (EUIG_RS12965 or WP_000239730.1) and (EUIG_RS16420 or WP_000437371.1) and EUIG_RS11565 and EUIG_RS19180 and unknown gene and EUIG_RS11560 and unknown genes | -
Boundary reactions, cytosol, leaves the system: 4-Hydroxy-benzyl alcohol; 5-deoxyribose; 5-Methylthio-D-ribose; S-Adenosyl-4-methylthio-2-oxobutanoate; glycolaldehyde; Hydroquinone; Sodium; Biotin; 5-Deoxyadenosine; glycine betaine; KDO(2)-lipid IV(A) with laurate; [ThiS protein].
Boundary reactions, cytosol, both ways: 4,5-dihydroxy-2,3-pentanedione; Produced biomass; 5,6-Dimethylbenzimidazole; Sulfur; Thiocarboxy-[ThiS protein].
Boundary reactions, extracellular space, both ways: 1,5-Diaminopentane; 1-hydroxy S-ibuprofen; 1-hydroxy S-ibuprofen-glucuronide; 1-OH-midazolam-glucuronide; 1-OH-midazolam; 2-Dehydro-3-deoxy-D-gluconate; 2-Demethylmenaquinone 8; 2-hydroxy-atorvastatin-acid / ortho-hydroxy-atorvastatin acid; 2-hydroxy-atorvastatin-acyl-glucuronide; 2-hydroxy-atorvastatin-lactone / ortho-hydroxy-atorvastatin lactone; 2-hydroxy-atorvastatin-lactone-glucuronide; 2-hydroxy-S-ibuprofen; 2-hydroxy S-ibuprofen-glucuronide; 2-Oxobutanoate; 2-Hydroxycarbamazepine; 2-Hydroxy Carbamazepine Glucuronide; 2-Hydroxymetronidazole; 2-Hydroxymetronidazole Glucuronide; L-dopa; 3-hydroxy S-ibuprofen; 3-hydroxy S-ibuprofen-glucuronide; 3-methoxy-acetaminophen; 3-Hydroxycarbamazepine; 3-Hydroxy Carbamazepine Glucuronide; 3-Hydroxydesloratadine; 3-Hydroxydesloratadine Glucuronide; 3-Hydroxy N-Desethylamiodarone (3-Hydroxy_MDEA) (M8); 3-Hydroxy N-Desethylamiodarone Glucuronide (3-Hydroxy_MDEA_Glc) (M15); 3-Hydroxymorphinan; 3-Hydroxymorphinan O-Glucuronide; 4-Aminobutanoate; 4-Aminobenzoate; 4-Dehydroxytempol; 4-Dehydroxytempol 1-O-Glucuronide; 4-OH-midazolam-glucuronide; (4-hydroxyphenyl)acetaldehyde; 4-Hydroxydiclofenac; 4-Hydroxydiclofenac Glucuronide; 4-Hydroxybenzyl Ketoprofen; 4-Hydroxybenzyl Ketoprofen Glucuronide; 4-Hydroxy Levamisole (M1); 4-Hydroxy Levamisole Glucuronide; 4-Hydroxymethamphetamine; 4-Hydroxymethamphetamine Glucuronide; 4-Hydroxypropanolol; 4-Hydroxypropranolol Glucuronide; 4-Hydroxytriazolam; 4-Hydroxy Triazolam Glucuronide; 4-Hydroxyvoriconazole; 4-Hydroxyvoriconazole Glucuronide; 4-OH-midazolam; 5-Aminosalicylic Acid (Mesalamine); 5-Fluorouracil; 5-Methyltetrahydrofolate; 5-Hydroxy-Sulfapyridine; 5-Hydroxy-Sulfapyridine-O-Glucuronide; 5-hydroxy-fluvastatin; 5-hydroxy-fluvastatin-glucuronide; 6-beta-OH-gliclazide; 6-beta-OH-gliclazide-glucuronide; 6-hydroxy-fluvastatin; 6-hydroxy-fluvastatin-glucuronide; 7-Aminoclonazepam; 7-beta-OH-gliclazide; 7-beta-OH-gliclazide-glucuronide; 7-Dehydrochenodeoxycholate; 3alpha,12alpha-Dihydroxy-7-oxo-5beta-cholanate; 7-hydroxy-Efavirenz; 7-hydroxy-Efavirenz Glucuronide; 8,14-Dihydroxyefavirenz; 8,14-Dihydroxyefavirenz Glucuronide; 8-hydroxy-Efavirenz; 8-hydroxy-Efavirenz Glucuronide; chenodeoxycholate; L-cysteate(1-); N-Hydroxylated Phenacetin; N-Hydroxylated Phenacetin Glucuronide; R-6-Hydroxywarfarin; R-6-Hydroxywarfarin Glucuronate; R-7-Hydroxywarfarin; R-7-Hydroxy Warfarin Glucuronate; R-8-Hydroxywarfarin; R-8-Hydroxywarfarin Glucuronate; S-4-Hydroxywarfarin; S-4-Hydroxywarfarin Glucuronate; S-6-Hydroxywarfarin; S-6-Hydroxywarfarin Glucuronate; Acetate; N-Acetyl-5-Aminosalicylic Acid; Acetyl 4-Aminobenzoylglycine; Acetyl 4-Aminobenzoylglycine Glucuronide; Acetaldehyde; N-acetyl-D-glucosamine; N-Acetylisoniazid; acetaminophen/ paracetamol; Acetaminophen Glucuronide; Acetaminophen glucuronide; Adenosine; Adenosylcobalamin; 2-Oxoglutarate; D-alanine; L-alanine; L-alanyl-L-aspartate; L-alanyl-L-glutamine; L-alanyl-L-glutamate; L-alanylglycine; L-alanyl-L-histidine; L-alanyl-L-leucine; L-alanyl-L-threonine; Allantoin; 4-Hydroxyalprazolam; 4-Hydroxyalprazolam Glucuronide; Alpha-Hydroxyalprazolam; Alpha-Hydroxyalprazolam Glucuronide; Desmethylalfentanil (AM14); Desmethylalfentanil Glucuronide (AM14 Glucuronide); AM1c (cyclosporine); AM1c-glucuronide (cyclosporine); N-(4-Hydroxyphenyl)Propanamide (AM5); N-(4-Hydroxyphenyl)Propanamide Glucuronide (AM5 Glucuronide); Desmethylnoralfentanil (AM6); Desmethylnoralfentanil Glucuronide (AM6 Glucuronide); Amiodarone; Carboxylamiodarone (M12); Carboxylamiodarone Glucuronide (M19); Amiodarone Glucuronide (M16); 4-Aminobenzoylglycine; 4-Aminobenzoylglycine Glucuronide; Oxidation Product Of M3 M6; Amantadine M6 Glucuronide; 7-Amino Nitrozepam; L-arabinose; Arbutin; L-arginine; L-asparagine; arsenite; arsenate; L-aspartate; atorvastatin-acid; atorvastatin-acyl-glucuronide / G2; atorvastatin-ether-glucuronide -G1; atorvastatin-lactone; atorvastatin-lactone-ether-glucuronide / G3; (Bis-(P-Hydroxyphenyl)-Pyridyl-2-Methane; Bis-(P-Hydroxy-Phenyl)-Pyridyl-2-Methane Glucuronide; BILR 355; BILR M10; BILR M12; BILR M14; BILR M15.
Boundary reactions, extracellular space, both ways: BILR M16; BILR M7; Bosentan; Bosentan Glucuronide; Biotin; butanesulfonate; benzoate; Benzoic Acid Glucuronide; Benzamide; calcium(2+); S-carboxy ibuprofen; S-carboxy ibuprofen glucuronide; Cob(I)alamin; Cob(II)alamin; Carbamazepine; Carbamazepine Glucuronide; Cadmium; CD6168; CD6168 Glucuronide; cellobiose; L-cysteinylglycine; Chloramphenicol; Chloramphenicol 3-Glucuronide; Choline; Cholate; Citrate; Chloride; Celecoxib; Carboxycelecoxib; Carboxycelecoxib Glucuronide; Celecoxib Glucuronide; Clopidogrel Carboxylic Acid; Clopidogrel Acyl-Beta-D-Glucuronide; Carbon dioxide; Co2+; L-Carnitine; cerivastatin-M1; cerivastatin-M23; cytosine; crotonobetaine; Cu2+; cerivastatin-M1-glucuronide; cerivastatin-M23-glucuronide; Cyanate; Cytidine; Clonazepam; Deaminated Amiodarone (M5); Deaminated Amiodarone Glucuronide (M14); 2-deoxyadenosine; Diclofenac; Diclofenac Acyl Glucuronide; deoxycholic acid; Deoxycytidine; Di-N-Desethylamiodarone (DDEA); Di-N-Desethylamiodarone Glucuronide Conjugate (DDEA_Glc); Desmethylastemizole; Desmethylastemozole Glucuronide; Gemcitabine; 2,2-Difluorodeoxyuridine; glycochenodeoxycholate; Deoxyguanosine; 5,6-Dihydro-5-fluorouracil; 2,3-dihydroxicinnamic acid; 3-(2,3-Dihydroxyphenyl)propanoate; Digoxin; Digoxin 16-Glucuronide; Deoxyinosine; Deleobuvir; Deleobuvir Glucuronide; Dimethylamine; Dimethyl sulfide; Dimethyl sulfoxide; 5-O-Desmethyl Donepezil; 6-O-Desmethyldonepezil; Donepezil Metabolite M11; Donepezil Metabolite M12; Donepezil Metabolite M13; Donepezil Metabolite M14; Donepezil Metabolite M9; Etravarine Dihydroxylated (M4, M5, M6); Etravarine Dihydroxylated Glucuronide; Dihydroxyvoriconazole; Dihydroxyvoriconazole Glucuronide; Dopamine; 2-deoxy-D-ribose; Deoxyuridine; Dextrorphan; Dextrorphan O-Glucuronide; Efavirenz; Efavirenz Glucuronide; Eltrombopag; Eltrombopag Glucuronide (M2); Eltrombopag M3 (Glucuronide Conjugate); Eltrombopag M4 (Glucuronide Conjugate); Estradiol c; 17beta-estradiol 3-glucosiduronic acid; Estriol c; 16-Glucuronide-estriol; Estrone cytosol; estrone 3-glucosiduronic acid; Ethanolamine; ethanesulfonate; Ethanol; Ezetimibe; Ezetimibe Glucuronide; formaldehyde; 5-Fluorocytosine; Fe2+; Fe3+; Ferrichrome; Folate; Formate; D-Fructose; D-Fructuronate; L-Fucose 1-phosphate; Fumarate; fluvastatin; fluvstatin-glucuronide; des-isopropyl-dihydro-fluvastatin-tetranor; des-isopropyl-dihydro-fluvastatin-tetranor-glucuronide; D-Glucose 6-phosphate; D-Galactose; D-Galactarate; D-Galactonate; galactitol; D-Galacturonate; D-Glucosamine; gamma-butyrobetaine; glycocholate; glucuronide-conjugate of 3-methoxy-acetaminophen; D-glucose; D-gluconate; D-glucarate(2-); D-glucuronate; L-glutamine; Galantamine; Galantamine Glucuronide; L-glutamate; Glycine; Glycyl-L-asparagine; Glycyl-L-aspartate; glycine betaine; Glycerol; Glycerol 3-phosphate; glycolate; Gly-Cys; Glycyl-L-glutamine; Glycyl-L-glutamate; Glycylleucine; Glycyl-L-methionine.
Boundary reactions, extracellular space, both ways: Glycylphenylalanine; Glycylproline; Glycyl-L-tyrosine; Gemfibrozil; Gemfibrozil 1-O-Beta-Glucuronide; Gemfibrozil M1 (4-Ring Hydroxylated Metabolite); Gemfibrozil M2 (Benzyl Alcohol Metabolite); Gemfibrozil M3 (Benzoic Acid Metabolite); M3 Glucuronide; M2 Glucuronide; M1 Glucuronide; Guanosine; glucuronide-thiomethyl-acetaminophen conjugate; proton; Hydrogen; Water; Hexadecanoate (n-C16:0); hexanesulfonate; Hg2+; L-histidine; Hesperetin; Hesperetin 3,7-Diglucuronide; Hesperetin 3-O-Glucuronide (Aglycone Of Hesperidin); Hesperetin 3-O-Sulfate; Hesperetin 3-O-Glucuronide 7-Sulfate; Hesperetin 7-O-Glucuronide (Aglycone Of Hesperidin); Hesperetin 7-O-Sulfate; Hesperetin 7-O-Glucuronide 3-Sulfate; Hypoxanthine; ibuprofen-S; ibuprofen acyl glucuronide; L-Idonate; L-isoleucine; Indomethacin; Indomethacin Glucuronide; indole-3-acetate; Indole; Inosine; Indinavir; Indanyl Glucuronide M1; Isethionic acid; Isoniazid; Isosorbide 5-Mononitrate; Isosorbide 5-Mononitrate 2-Beta-D-Glucuronide; potassium; Ketoprofen (2-(3-Benzoylphenyl)Propionic Acid); Ketoprofen Glucuronide; D-lactate; L-lactate; Lactulose; Lactose; L-leucine; Losartan-E3174/ losartan-M6; Losartan; Losartan-N1-glucuronide; Losartan-M4 (glucuronide derivative); Losartan-N2-glucuronide / Losartan-M7; L-lysine; L-malate; Maltose; Maltohexaose; maltotriose; D-Mannose; D-Mannose 6-phosphate; mannotriose (beta-1,4); Midazolam; Midazolam Glucuronide; Midazolam-Glucuronide; Melibiose; methanol; D-Methionine; L-methionine; L-methionyl-L-alanine; L-methionine-R-sulfoxide; L-Methionine Sulfoxide; magnesium; Misonidazole; Misonidazole Glucuronide; Mn2+; D-Mannitol; 3-(n-Morpholino)Propanesulfonic Acid; Menaquinone 7; Menaquinone 8; Morphine; Morphine 3-Glucuronide; Morphine 6-Glucuronide; methanesulfonate; Metronidazole; Metronidazole Beta-D-Glucuronide; Sodium; Nicotinate; Nicotinamide; Nitrosochloramphenicol; Ammonium; NMN; Nitrite; Nitrate; Nisoldipine (M5); Nisoldipine (M5) Glucuronide; Norverapamil; Norverapamil Glucuronide; Nitrazepam, Benzalin, Neozepam; O2; octadecanoate (n-C18:0); O-Desmethylepigalantamine; O-Desmethylepigalantamine Glucuronide; O-Desmethylgalantamine; O-Desmethylgalantamine Glucuronide; Etravarine Monohydroxylated (M1, M2, M3); Etravarine Monohydroxylated Glucuronide (M7); P-Hydroxyphenobarbital; Phenobarbital O-Glucuronide; Ornithine; oxalate(2-); phenylacetate; Lead; p-Cresol; L-phenylalanine; Protoheme; p-hydroxyphenylpropionic acid; 3-(3-Hydroxyphenyl)Propionate Glucuronide; Phenacetin Glucuronide; hydrogenphosphate; Pimelate; (R)-Pantothenate; Propionate; Diphosphate; Phenylpropanoate; L-proline; Probenecid; Probenecid Acyl Beta-D-Glucuronide; Prontosil; Prontosil Glucuronide; Propranolol; Propranolol Glucuronide; Paroxetine Mi; Paroxetine Mii; Paroxetine Mii Glucuronide; Paroxetine Mi Glucuronide; Putrescine; pitavastatin; pitavastatin-glucuronide; pravastatin; pravastatin glucuronide; Pyridoxamine; Pyridoxal; Pyridoxine; R406; Lactam N-Glucuronide Of R406; R529.
Boundary reactions, extracellular space, both ways: Glucuronide R529; R788 (Fostamatinib); Regorafenib; regorafenib-N-ß-glucuronide; Repaglinide; Repaglinide Acyl-Beta-D-Glucuronide; D-ribose; Riboflavin; L-Rhamnose; SKF 104557 (N-Despropyl Ropinirole); SKF 104557 Carbamyl Glucuronide; SKF 96990; SKF 96990 Glucuronide; Hydroxy Ropinirole; SKF 89124 Glucuronide; rosuvastatin; rosuvastatin-glucuronide; Salicin; Sb-611855 (Intermediate Of M3); Sb_Y (Intermediate Of M4); D-glucitol; SCH 488128; SCH 57871; SCH 57871 Glucuronide; selenate; selenite; D-serine; L-serine; Nw 1689 (N-Dealkylated Safinamide); Nw 1689 Acyl Glucuronide; Sulfathiazole; Sulfathiazole Glucuronide; Siroheme; simvastatin-acyl-glucuronide; 2-Sulfamoylacetylphenol; 2-Sulfamoylacetylphenol Glucuronide; simvastatin dihydroxy acid form; SN-38; SN38 glucuronide; sulfate; Spermidine; Sulfinpyrazone; Sulfinpyrazone Glucuronide; Sulfinpyrazone Sulfone; Sulfinpyrazone Sulfone Glucuronide; Sitagliptin; Sitagliptin M3 (Ether Glucuronide Conjugate Of A Hydroxylated Derivative); Sitagliptin M4 (N-Carbomyl Glucuronide Conjugate); Stachyose; Succinate; Sucrose; sulfoacetate; D-Tagaturonate; N-(2-Methyl-3-Chlorophenyl)-Anthranilic Acid; Taurine; taurocholate; taurochenodeoxycholate; Taurodeoxycholic acid; Troglitazone; Troglitazone Glucuronide; 5,6,7,8-Tetrahydrofolate; Thiamin; L-threonine; thiomethyl-sulphoxide-conjugate-acetaminophen; Thymidine; Tolfenamic Acid; Tolfenamic Acid 1A; Tolfenamic Acid 1B; Tolfenamic Acid 1X; Tolfenamic Acid 2; Tolfenamic Acid 2A; Tolfenamic Acid 3; Tolfenamic Acid 4; N-(2-Hydroxymethyl-3-Chlorophenyl)-Anthranilic Acid; N-(2-Hydroxymethyl-3-Chloro-4-Hydroxyphenyl)-Anthranilic Acid; N-(2-Formyl-3-Chlorophenyl) Anthranilic Acid; N-(2-Methyl-3- Chloro-4-Hydroxyphenyl)-Anthranilic Acid; Tolfenamic Acid M4A; N-(2-Methyl-3-Chloro-5-Hydroxyphenyl)-Anthranilic Acid; Tolfenamic Acid M5A; Tolfenamic Acid M5B; N-(2-Carboxy-3-Chlorophenyl)-Anthranilic Acid; N-(2-Methyl-3-Chloro-4-Metoxyphenyl)-Anthranilic Acid; Telmisartan; Telmisartan Glucuronide; trimethylamine; thiomethyl-conjugate-acetaminophen; Trimethylamine N-oxide; Tolcapone; Tolcapone N-Acetyl Amino Metabolite; Tolcapone N-Acetyl Amino Glucuronide; Tolcapone Amine Derivative; Tolcapone Amine Glucuronide; Tolcapone 3-Beta-D-Glucuronide; Tempol 1-O-Glucuronide And 4-O-Glucoside; Tempol 4-O-Glucoside; Tempol 4-O-Glucuronide; Tempol Hydroxylamine; Trehalose; L-tryptophan; thiomethyl-sulphoxide-acetaminophen-glucuronide; thiosulfate(2-); tetradecanoate (n-C14:0); L-tyrosine; uracil; Uridine; L-valine; Xanthine; xanthosine; aldehydo-D-xylose; Zinc.

Genes: EUIG_RS12410, WP_000059111.1, EUIG_RS12975, WP_001281210.1, EUIG_RS20905, EUIG_RS03100, EUIG_RS02085, EUIG_RS16595, EUIG_RS07015, WP_001260358.1, WP_000918827.1, EUIG_RS07955, WP_001141540.1, EUIG_RS16425, EUIG_RS16635, EUIG_RS12980, EUIG_RS11195, WP_001276120.1, EUIG_RS00590, EUIG_RS11825, EUIG_RS06280, WP_000072067.1, EUIG_RS12990, EUIG_RS19935, EUIG_RS08490, EUIG_RS23090, EUIG_RS15170, EUIG_RS07840, EUIG_RS11820, EUIG_RS23855, EUIG_RS06270, EUIG_RS04610, EUIG_RS06745, EUIG_RS12970, EUIG_RS09260, EUIG_RS13925, EUIG_RS18685, EUIG_RS10325, EUIG_RS19000, EUIG_RS11570, EUIG_RS24490, EUIG_RS15620, EUIG_RS15340, EUIG_RS10070, EUIG_RS11580, WP_000004454.1, EUIG_RS15375, EUIG_RS21455, EUIG_RS19445, EUIG_RS15330, EUIG_RS15290, EUIG_RS08565, EUIG_RS15320, EUIG_RS15175, EUIG_RS15295, EUIG_RS15250, EUIG_RS17655, EUIG_RS10865, EUIG_RS15325, EUIG_RS23845, EUIG_RS15230, EUIG_RS15285, EUIG_RS10340, EUIG_RS13930, EUIG_RS15215, EUIG_RS15225, EUIG_RS23840, EUIG_RS23850, EUIG_RS15210, EUIG_RS15315, EUIG_RS07845, EUIG_RS15220, EUIG_RS15235, EUIG_RS15820, EUIG_RS13535, EUIG_RS16430, EUIG_RS15625, EUIG_RS19995, EUIG_RS15825, EUIG_RS15260, EUIG_RS15270, EUIG_RS15265, EUIG_RS15240, EUIG_RS13530, EUIG_RS22710, EUIG_RS04800, EUIG_RS15205, EUIG_RS03150, EUIG_RS08470, EUIG_RS15925, EUIG_RS10330, EUIG_RS15255, EUIG_RS15275, EUIG_RS15305, EUIG_RS15300, EUIG_RS18985, EUIG_RS11575, EUIG_RS15280, EUIG_RS14960, EUIG_RS15245, EUIG_RS23860, EUIG_RS09250, EUIG_RS18995, EUIG_RS20475, EUIG_RS15335, EUIG_RS16475, EUIG_RS15905, WP_001031057.1, EUIG_RS12965, WP_000239730.1, EUIG_RS16420, WP_000437371.1, EUIG_RS11565, EUIG_RS19180, EUIG_RS11560